AGORA2 Escherichia coli TW00353: Others
Organism: Escherichia coli TW00353
4 reactions and 4 genes.

1. Carnityl-CoA dehydratse, EC 4.2.1.149
   L-Carnitinyl-CoA <=> crotonobetainyl-CoA + Water  (cytosol)
   Genes: BD92_RS22285

2. 2,3-dihydroxybenzoate adenylate synthase, EC 2.7.7.58
   2,3-Dihydroxybenzoate + ATP + proton => (2,3-Dihydroxybenzoyl)adenylate + Diphosphate  (cytosol)
   Genes: BD92_RS19680

3. NADPH protein-disulfide oxidoreductase
   Nicotinamide adenine dinucleotide phosphate + Protein dithiol <=> proton + Nicotinamide adenine dinucleotide phosphate - reduced + Protein disulfide  (cytosol)
   Genes: BD92_RS07585

4. Peptide-methionine thioredoxin-disulfide S-oxidoreductase
   Water + Peptide-L-methionine + Oxidized thioredoxin <=> Peptide-L-methionine (R)-S-oxide + Reduced thioredoxin  (cytosol)
   Genes: BD92_RS13595